N10-formyl-tetrahydrofolate biosynthesis in Granulicatella elegans ATCC 700633
Subsystem of Generated by homology with MetaCyc database (JunGeng/Microbiota-D3), a genome-scale metabolic model of Granulicatella elegans ATCC 700633. It holds 4 reactions and 3 genes.

1. 5,10-methylenetetrahydrofolate reductase;methylene tetrahydrofolate reductase, EC 1.5.1.20
   (-)CH2H4folate + NADH + H+ → 5-METHYL-THF-GLU-N + NAD+  (system)
   Genes: WP_006703719.1

2. dTMP synthase;thymidylate synthase;5,10-methylenetetrahydrofolate:dUMP C-methyltransferase, EC 2.1.1.45
   dUMP + (-)CH2H4folate → DIHYDROFOLATE-GLU-N + dTMP  (system)
   Genes: WP_006702472.1

3. NADP-dependent methylene tetrahydrofolate dehydrogenase;NADP+-dependent methylenetetrahydrofolate dehydrogenase;NADP-dependent methylenetetrahydrofolate dehydrogenase;5,10-methylenetetrahydrofolate:NADP+ oxidoreductase, EC 1.5.1.5
   (-)CH2H4folate + NADP+ ⇌ 5-10-METHENYL-THF-GLU-N + NADPH  (system)
   Genes: WP_006702547.1

4. methenyl tetrahydrofolate cyclohydrolase;methenyltetrahydrofolate cyclohydrolase;5,10-methenyltetrahydrofolate 5-hydrolase (decyclizing);5,10-methenyl-tetrahydropteroyl-[gamma-Glu] 5-hydrolase (decyclizing), EC 3.5.4.9
   5-10-METHENYL-THF-GLU-N + H2O ⇌ FORMYL-THF-GLU-N + H+  (system)
   Genes: WP_006702547.1

Genes: WP_006703719.1, WP_006702472.1, WP_006702547.1